One subsystem of AGORA 1.03 Ruminococcus bicirculans 80/3, a genome-scale metabolic model of Ruminococcus bicirculans 80/3: 11 reactions and 10 genes.

- N6-(1,2-Dicarboxyethyl)-AMP ⇌ AMP + Fumarate in the cytosol. adenylsuccinate lyase (EC 4.3.2.2), encoded by 1160721.6.peg.1523.
- (S)-2-[5-Amino-1-(5-phospho-D-ribosyl)imidazole-4-carboxamido]succinate ⇌ 5-Amino-1-(5-Phospho-D-ribosyl)imidazole-4-carboxamide + Fumarate in the cytosol. adenylosuccinate lyase (EC 4.3.2.2), encoded by 1160721.6.peg.1523.
- 10-Formyltetrahydrofolate + 5-Amino-1-(5-Phospho-D-ribosyl)imidazole-4-carboxamide ⇌ 5-Formamido-1-(5-phospho-D-ribosyl)imidazole-4-carboxamide + 5,6,7,8-Tetrahydrofolate in the cytosol. Phosphoribosylaminoimidazolecarboxamide Formyltransferase (EC 2.1.2.3), encoded by 1160721.6.peg.2035 and 1160721.6.peg.2035.
- H2O + IMP ⇌ 5-Formamido-1-(5-phospho-D-ribosyl)imidazole-4-carboxamide in the cytosol. IMP Cyclohydrolase (EC 2.1.2.3, 3.5.4.10), encoded by 1160721.6.peg.2035 and 1160721.6.peg.2035.
- L-glutamine + H2O + 5-Phospho-alpha-D-ribose 1-diphosphate → L-glutamate(1-) + Diphosphate + 5-Phospho-beta-D-ribosylamine in the cytosol. Glutamine Phosphoribosyldiphosphate Amidotransferase (EC 2.4.2.14), encoded by 1160721.6.peg.2041 or 1160721.6.peg.2042.
- ATP + Glycine + 5-Phospho-beta-D-ribosylamine → ADP + N1-(5-Phospho-D-ribosyl)glycinamide + H+ + phosphate in the cytosol. phosphoribosylglycinamide synthetase, encoded by 1160721.6.peg.2033.
- 10-Formyltetrahydrofolate + N1-(5-Phospho-D-ribosyl)glycinamide → N2-Formyl-N1-(5-phospho-D-ribosyl)glycinamide + H+ + 5,6,7,8-Tetrahydrofolate in the cytosol. phosphoribosylglycinamide formyltransferase, irreversible, encoded by 1160721.6.peg.2039.
- ATP + N2-Formyl-N1-(5-phospho-D-ribosyl)glycinamide + L-glutamine + H2O → ADP + 2-(Formamido)-N1-(5-phospho-D-ribosyl)acetamidine + L-glutamate(1-) + H+ + phosphate in the cytosol. Phosphoribosylformylglycinamidine Synthase (EC 6.3.5.3), encoded by 1160721.6.peg.872 and 1160721.6.peg.872 and unknown gene.
- ATP + 2-(Formamido)-N1-(5-phospho-D-ribosyl)acetamidine → ADP + 5-amino-1-(5-phospho-D-ribosyl)imidazole + 2 H+ + phosphate in the cytosol. phosphoribosylaminoimidazole synthase (EC 6.3.3.1), encoded by 1160721.6.peg.2040.
- 5-amino-1-(5-phospho-D-ribosyl)imidazole + ATP + Bicarbonate → 5-amino-1-(5-phospho-D-ribosyl)imidazole-4-carboxylate + ADP + H+ + phosphate in the cytosol. Phosphoribosylaminoimidazole carboxylase, encoded by unknown gene and 1160721.6.peg.2044.
- 5-amino-1-(5-phospho-D-ribosyl)imidazole-4-carboxylate + L-aspartate(1-) + ATP → (S)-2-[5-Amino-1-(5-phospho-D-ribosyl)imidazole-4-carboxamido]succinate + ADP + H+ + phosphate in the cytosol. phosphoribosylaminoimidazolesuccinocarboxamide synthase (EC 6.3.2.6), encoded by 1160721.6.peg.2043.

Subsystem: Purine synthesis